AGORA2 Staphylococcus aureus M1531: Reactions with no subsystem
Organism: Staphylococcus aureus M1531
13 reactions and 19 genes.

- ADP [cytosol] + 4 H+ [extracellular space] + phosphate [cytosol] -> ATP [cytosol] + H2O [cytosol] + 3 H+ [cytosol]. ATP synthase (four protons for one ATP) (EC 3.6.3.14), encoded by unknown genes and UEG_RS13360 and unknown gene and UEG_RS13365 and UEG_RS13375 and UEG_RS13370 and UEG_RS13355.
- 2 H+ [cytosol] + 0.5 O2 [cytosol] + Ubiquinol-8 [cytosol] -> H2O [cytosol] + 2 H+ [extracellular space] + Ubiquinone-8 [cytosol]. cytochrome oxidase bd (ubiquinol-8: 2 protons) (EC 1.10.3.14), encoded by 1158500.3.851.peg or 1158500.3.852.peg.
- Hydrogen [cytosol] + 2 H+ [cytosol] + Ubiquinone-8 [cytosol] -> 2 H+ [extracellular space] + Ubiquinol-8 [cytosol]. hydrogenase (ubiquinone-8: 2 protons) (EC 1.12.99.6), encoded by unknown genes and UEG_RS08335 and unknown genes.
- H+ + NADH + Ubiquinone-8 -> NAD+ + Ubiquinol-8 in the cytosol. NADH dehydrogenase (ubiquinone-8 ) (EC 1.6.5.3), encoded by (UEG_RS07610 or UEG_RS07625) or UEG_RS05500.
- 2 H+ [cytosol] + Nitrate [cytosol] + Ubiquinol-8 [cytosol] -> H2O [cytosol] + 2 H+ [extracellular space] + Nitrite [cytosol] + Ubiquinone-8 [cytosol]. Nitrate reductase (Ubiquinol-8) (EC 1.7.99.4), encoded by 1158500.3.2139_3.peg or 1158500.3.2140_4.peg or 1158500.3.2141_2.peg or 1158500.3.2142_1.peg.
- 4 H+ [cytosol] + Menaquinol 8 [cytosol] + 0.5 O2 [cytosol] -> H2O [cytosol] + 4 H+ [extracellular space] + Menaquinone 8 [cytosol]. Cytochrome oxidase, proton pump (Menaquinol) (EC 1.10.3.12), encoded by 1158500.3.823_10.peg or 1158500.3.824_9.peg or 1158500.3.825_11.peg or 1158500.3.826_12.peg.
- H+ + Menaquinone 8 + NADH -> Menaquinol 8 + NAD+ in the cytosol. NADH dehydrogenase (menaquinone-8 & 0 protons) (EC 1.6.5.3), encoded by (UEG_RS07625 or UEG_RS07610) or UEG_RS05500.
- 2 H+ [cytosol] + Menaquinol 8 [cytosol] + 0.5 O2 [cytosol] -> H2O [cytosol] + 2 H+ [extracellular space] + Menaquinone 8 [cytosol]. cytochrome oxidase bd (menaquinol-8: 2 protons) (EC 1.10.3.12), encoded by 1158500.3.851.peg or 1158500.3.852.peg.
- 0.0079397 10-Formyltetrahydrofolate + 0.0079397 2-Demethylmenaquinone 8 + 0.0079397 5-Methyltetrahydrofolate + 0.0079397 acyl carrier protein + 0.0018061 Peptidoglycan polymer (n subunits) + 0.0079397 Adenosylcobalamin + 0.0018061 Anteisoheptadecanoyllipoteichoic acid (n=24), linked, unsubstituted + 0.0018061 Anteisoheptadecanoyllipoteichoic acid (n=24), linked, N-acetyl-D-glucosamine + 0.0018061 Anteisoheptadecanoyllipoteichoic acid (n=24), linked, D-alanine substituted + 0.0018061 Anteisoheptadecanoyllipoteichoic acid (n=24), linked, glucose substituted + 0.26756 L-alanine + 0.0079397 S-Adenosyl-L-methionine + 0.1934 L-arginine + 0.14833 L-asparagine + 0.14833 L-aspartate + 41.2914 ATP + 0.0079397 calcium(2+) + 0.0079397 Chloride + 0.0085871 cardiolipin (tetraoctadecanoyl, n-C18:0) + 0.0085871 cardiolipin (14-methyl-hexadecanoyl, anteiso-C17) + 0.0085871 cardiolipin (15-methyl-hexadecanoyl, iso-C17) + 0.0079397 CoA + 0.0079397 Co2+ + 0.026124 CTP + 0.0079397 Cu2+ + 0.056954 L-cysteine + 0.018008 dATP + 0.0088698 dCTP + 0.0088698 dGTP + DNA replication + 0.018008 dTTP + 0.0079397 FAD + 0.0079397 Fe2+ + 0.0079397 Fe3+ + 0.261 L-glutamine + 0.261 L-glutamate + 0.40933 Glycine + 0.0018061 glycerol teichoic acid (n=45), linked, unsubstituted + 0.0018061 glycerol teichoic acid (n=45), linked, D-ala substituted + 0.0018061 glycerol teichoic acid (n=45), linked, glucose substituted + 0.0079397 Reduced glutathione + 0.042403 GTP + 41.257 H+ + 0.081948 L-histidine + 0.0018061 Isoheptadecanoyllipoteichoic acid (n=24), linked, unsubstituted + 0.0018061 Isoheptadecanoyllipoteichoic acid (n=24), linked, N-acetyl-D-glucosamine + 0.0018061 Isoheptadecanoyllipoteichoic acid (n=24), linked, D-alanine substituted + 0.0018061 Isoheptadecanoyllipoteichoic acid (n=24), linked, glucose substituted + 0.27043 L-isoleucine + 0.0079397 potassium + 0.34746 L-leucine + 0.3237 L-lysine + 0.1135 L-methionine + 0.0079397 magnesium + 0.0079397 Mn2+ + 0.0079397 Menaquinone 8 + 0.0079397 NAD+ + 0.0079397 NADP+ + 0.0085871 phosphatidylethanolamine (dioctadecanoyl, n-C18:0) + 0.0085871 Phosphatidylethanolamine (14-methyl-hexadecanoyl, anteiso-C17) + 0.0085871 Phosphatidylethanolamine (15-methyl-hexadecanoyl, iso-C17) + 0.0085871 Phosphatidylglycerol (dioctadecanoyl, n-C18:0) + 0.0085871 Phosphatidylglycerol (14-methyl-hexadecanoyl, anteiso-C17) + 0.0085871 Phosphatidylglycerol (15-methyl-hexadecanoyl, iso-C17) + 0.17619 L-phenylalanine + 0.0079397 Protoheme + 0.16103 L-proline + Protein biosynthesis + 0.0079397 Putrescine + 0.0079397 Pyridoxal 5-phosphate + 0.0079397 Ubiquinone-8 + 0.0079397 Riboflavin + RNA transcription + 0.21675 L-serine + 0.0079397 Siroheme + 0.0079397 sulfate + 0.0079397 Spermidine + 0.0018061 Stearoyllipoteichoic acid (n=24), linked, unsubstituted + 0.0018061 Stearoyllipoteichoic acid (n=24), linked, N-acetyl-D-glucosamine + 0.0018061 Stearoyllipoteichoic acid (n=24), linked, D-alanine substituted + 0.0018061 Stearoyllipoteichoic acid (n=24), linked, glucose substituted + 0.0018061 minor teichoic acid (acetylgalactosamine glucose phosphate, n=30) + 0.001806 teichuronic acid (GlcA + GalNac, 45 repeating unit) + 0.0079397 5,6,7,8-Tetrahydrofolate + 0.0079397 Thiamine diphosphate + 0.18684 L-threonine + 0.054496 L-tryptophan + 0.11104 L-tyrosine + 0.0018061 Undecaprenyl diphosphate + 0.001806 UDP-D-glucuronate + 0.028225 UTP + 0.30772 L-valine + 0.0079397 Zinc -> 0.0072242 Peptidoglycan polymer (n-1 subunits) + 41.257 ADP + 0.0079397 apoprotein + Produced biomass + 0.0079397 Cobinamide + 0.0079397 5,6-Dimethylbenzimidazole + 45.354 H2O + 41.2491 phosphate + 0.1849 Diphosphate in the cytosol. bio1, no gene assigned.
- 2 H+ [cytosol] + Menaquinol 8 [cytosol] + Nitrate [cytosol] -> H2O [cytosol] + 2 H+ [extracellular space] + Menaquinone 8 [cytosol] + Nitrite [cytosol]. Nitrate reductase (Menaquinol-8) (EC 1.7.99.4), encoded by 1158500.3.2139_3.peg or 1158500.3.2140_4.peg or 1158500.3.2141_2.peg or 1158500.3.2142_1.peg.
- H+ + Menaquinol 8 + Trimethylamine N-oxide -> H2O + Menaquinone 8 + trimethylamine in the cytosol. Trimethylamine N-oxide reductase (menaquinol 8) (EC 1.6.6.9), no gene assigned.
- 2-Demethylmenaquinone 8 + H+ + NADH -> 2-Demethylmenaquinol 8 + NAD+ in the cytosol. NADH dehydrogenase (demethylmenaquinone-8 & 0 protons) (EC 1.6.5.3), encoded by (UEG_RS07610 or UEG_RS07625) or UEG_RS05500.
- 2-Demethylmenaquinol 8 + H+ + Trimethylamine N-oxide -> 2-Demethylmenaquinone 8 + H2O + trimethylamine in the cytosol. Trimethylamine N-oxide reductase (demethylmenaquinol 8) (EC 1.6.6.9), no gene assigned.